Sphingolipid metabolism in Streptococcus pyogenes M1 GAS
Subsystem of Path2Models BMID000000140945, a genome-scale metabolic model of Streptococcus pyogenes M1 GAS. It holds 2 reactions and 1 gene.
The model assigns no subsystems; reactions are grouped by the KEGG pathway of their KEGG reaction, so a group may be only a fragment of its pathway. Arrows are two-way because the pipeline did not curate directions.

1. UDP-galactose:beta-D-glucosyl-(1<->1)-ceramide beta-1,4-galactosyltransferase (MNXR57570_i), EC 2.4.1.274, 2.4.1.275
   H(+) + UDP + lactosyl-N-acylsphingosine <=> beta-D-glucosyl-(1<->1)-ceramide + UDP-alpha-D-galactose  (intracellular)
   Genes: SPy_1586

2. R06099 (MNXR59478_i), EC 3.2.1.23
   H2O + lactosyl-N-acylsphingosine <=> beta-D-glucosyl-(1<->1)-ceramide + D-galactopyranose  (intracellular)
   Genes: SPy_1586